Organism: Escherichia coli O157:H7 str. TW14359
Category: Metabolite Pathway / Metabolic
Propagated by homology from SMP0001903

Description:
The pathway can start in various spots. First step in this case starts with NADH interacting with a menaquinone oxidoreductase resulting in the release of a NADH and a hydrogen Ion, at the same time in the inner membrane a menaquinone interacts with 2 electrons and 2 hydrogen ions thus releasing a menaquinol. This allows for 4 hydrogen ions to be transferred from the cytosol to the periplasmic space. The menaquinol then interacts with a trimethylamine N-oxide reductase resulting in the release of 2 hydrogen ion and 2 electrons. At the same time trimethylamine N-oxide and 3 hydrogen ions interact with the enzyme trimethylamine N-oxide reductase resulting in the release of a trimethylamine and a water molecule, this reaction happening in the periplasmic space. The second set of reactions starts with a hydrogen interacting with a menaquinone oxidoreductase resulting in the release of two electrons being released into the inner membrane which then react with with 2 hydrogen ion and a menaquinone to produce a menaquinol. This menaquinol then reacts with a trimethylamine N-oxide reductase following the same steps as mentioned before. The third set of reactions starts with with formate interacting with a formate dehydrogenase-O resulting in a release of carbon dioxide and a hydrogen ion, this releases 2 electrons that interact with a menaquinone and two hydrogen ions. This releases a menaquinol which then reacts with a trimethylamine N-oxide reductase following the same steps as mentioned before

References:
PMID 7690854, PMID 9205837, PMID 9278503, PMID 8366049, PMID 8157582

Pathway: N-Oxide Electron Transfer (SMP0462067)